One subsystem of AGORA 1.03 Porphyromonas gingivalis W83, a genome-scale metabolic model of Porphyromonas gingivalis W83: 117 reactions and 95 genes.

reaction | equation | compartment | EC | gene rule | PMID
Demand for ATP, Cytosolic | ATP + H2O -> ADP + H+ + phosphate | cytosol | - | - | -
DNA replication | -> DNA replication | cytosol | - | 242619.13.peg.1376 and 242619.13.peg.1681 and (242619.13.peg.1787 or 242619.13.peg.826) and 242619.13.peg.932 and 242619.13.peg.34 and 242619.13.peg.267 and 242619.13.peg.915 and 242619.13.peg.362 and 242619.13.peg.737 and 242619.13.peg.1 and 242619.13.peg.1408 and 242619.13.peg.1021 and 242619.13.peg.1826 and 242619.13.peg.2009 and 242619.13.peg.1242 and 242619.13.peg.1602 | -
Protein biosynthesis | -> Protein biosynthesis | cytosol | - | 242619.13.peg.1359 and 242619.13.peg.1897 and 242619.13.peg.1896 and 242619.13.peg.1901 and 242619.13.peg.1911 and 242619.13.peg.581 and 242619.13.peg.1848 and 242619.13.peg.1899 and 242619.13.peg.1909 and 242619.13.peg.1910 and 242619.13.peg.577 and 242619.13.peg.1108 and 242619.13.peg.977 and 242619.13.peg.2066 and 242619.13.peg.96 and 242619.13.peg.310 and 242619.13.peg.1916 and 242619.13.peg.1905 and 242619.13.peg.778 and 242619.13.peg.368 and 242619.13.peg.376 and 242619.13.peg.1889 and 242619.13.peg.1744 and 242619.13.peg.259 and 242619.13.peg.2024 and 242619.13.peg.1895 and 242619.13.peg.2001 and 242619.13.peg.150 and 242619.13.peg.366 and 242619.13.peg.1908 and 242619.13.peg.640 and 242619.13.peg.367 and 242619.13.peg.384 and 242619.13.peg.1939 and 242619.13.peg.975 and 242619.13.peg.2126 and 242619.13.peg.312 and 242619.13.peg.1890 and 242619.13.peg.1912 and 242619.13.peg.580 and 242619.13.peg.1904 and 242619.13.peg.1903 and 242619.13.peg.1577 and 242619.13.peg.1917 and 242619.13.peg.166 and 242619.13.peg.1907 and 242619.13.peg.1902 and 242619.13.peg.1898 and 242619.13.peg.2041 and 242619.13.peg.1236 and 242619.13.peg.1550 and 242619.13.peg.1121 and 242619.13.peg.383 and 242619.13.peg.1900 and 242619.13.peg.1730 and 242619.13.peg.1913 and 242619.13.peg.1906 and 242619.13.peg.1700 and 242619.13.peg.1888 and 242619.13.peg.582 and 242619.13.peg.385 and 242619.13.peg.263 and 242619.13.peg.1914 and 242619.13.peg.35 and 242619.13.peg.1891 and 242619.13.peg.1938 and 242619.13.peg.2102 and 242619.13.peg.1886 and 242619.13.peg.311 | -
RNA transcription | -> RNA transcription | cytosol | - | 242619.13.peg.784 and 242619.13.peg.579 and 242619.13.peg.200 and 242619.13.peg.1887 and 242619.13.peg.2012 and 242619.13.peg.387 and 242619.13.peg.1736 and 242619.13.peg.386 and 242619.13.peg.251 | -
Boundary reactions, cytosol, leaves the system: 4-Hydroxy-benzyl alcohol; 5-Methylthio-D-ribose; S-Adenosyl-4-methylthio-2-oxobutanoate; Biotin; cardiolipin (tetraoctadecanoyl, n-C18:0); cardiolipin (14-methyl-hexadecanoyl, anteiso-C17); cardiolipin (15-methyl-hexadecanoyl, iso-C17); 5-Deoxyadenosine; KDO(2)-lipid IV(A) with laurate.
Boundary reactions, cytosol, both ways: 4,5-dihydroxy-2,3-pentanedione; Produced biomass; Reduced glutathione; Sulfur.
Boundary reactions, extracellular space, both ways: 2-Oxobutanoate; 4-Aminobutanoate; L-cysteate(1-); acetate; Adenosine; Adenosylcobalamin; L-alanine; L-argininium(1+); L-aspartate(1-); Biotin; butyrate; butanesulfonate; calcium(2+); Cob(I)alamin; Cob(II)alamin; Cadmium; L-cysteinylglycine; Methanethiol; Chloride; carbon dioxide; Co2+; chromate; Cu2+; L-cysteine; Cytidine; 2-deoxyadenosine; Deoxycytidine; laurate; Deoxyguanosine; Deoxyinosine; Deoxyuridine; ethanesulfonate; Fe2+; Fe3+; Formate; glycolaldehyde; L-glutamine; Glycine; Guanosine; proton; Water; Hydrogen sulfide; Hexadecanoate (n-C16:0); hexanesulfonate; Hg2+; L-histidine; Hypoxanthine; L-isoleucine; indole-3-acetate; Indole; Inosine; Isethionic acid; Isobutyrate, 2-Methylpropanoate; Isocaproate; Isovalerate, 3-Methylbutanoate; potassium; (S)-lactate; L-leucine; L-lysinium(1+); L-methionine; magnesium; Mn2+; 3-(n-Morpholino)Propanesulfonic Acid; Menaquinone 8; methanesulfonate; Sodium; Nicotinate; Ammonium; Nitrite; O2; octadecanoate (n-C18:0); Ornithine; phenylacetate; Lead; L-phenylalanine; Protoheme; keto-phenylpyruvate; hydrogenphosphate; (R)-Pantothenate; propionate; Diphosphate; L-proline; Putrescine; Ubiquinone-8; L-serine; Siroheme; sulfate; Succinate; sulfoacetate; Taurine; L-threonine; Thymidine; L-tryptophan; tetradecanoate (n-C14:0); L-tyrosine; uracil; Uridine; L-valine; Xanthine; Zinc.

Genes: 242619.13.peg.1376, 242619.13.peg.1681, 242619.13.peg.1787, 242619.13.peg.826, 242619.13.peg.932, 242619.13.peg.34, 242619.13.peg.267, 242619.13.peg.915, 242619.13.peg.362, 242619.13.peg.737, 242619.13.peg.1, 242619.13.peg.1408, 242619.13.peg.1021, 242619.13.peg.1826, 242619.13.peg.2009, 242619.13.peg.1242, 242619.13.peg.1602, 242619.13.peg.1359, 242619.13.peg.1897, 242619.13.peg.1896, 242619.13.peg.1901, 242619.13.peg.1911, 242619.13.peg.581, 242619.13.peg.1848, 242619.13.peg.1899, 242619.13.peg.1909, 242619.13.peg.1910, 242619.13.peg.577, 242619.13.peg.1108, 242619.13.peg.977, 242619.13.peg.2066, 242619.13.peg.96, 242619.13.peg.310, 242619.13.peg.1916, 242619.13.peg.1905, 242619.13.peg.778, 242619.13.peg.368, 242619.13.peg.376, 242619.13.peg.1889, 242619.13.peg.1744, 242619.13.peg.259, 242619.13.peg.2024, 242619.13.peg.1895, 242619.13.peg.2001, 242619.13.peg.150, 242619.13.peg.366, 242619.13.peg.1908, 242619.13.peg.640, 242619.13.peg.367, 242619.13.peg.384, 242619.13.peg.1939, 242619.13.peg.975, 242619.13.peg.2126, 242619.13.peg.312, 242619.13.peg.1890, 242619.13.peg.1912, 242619.13.peg.580, 242619.13.peg.1904, 242619.13.peg.1903, 242619.13.peg.1577, 242619.13.peg.1917, 242619.13.peg.166, 242619.13.peg.1907, 242619.13.peg.1902, 242619.13.peg.1898, 242619.13.peg.2041, 242619.13.peg.1236, 242619.13.peg.1550, 242619.13.peg.1121, 242619.13.peg.383, 242619.13.peg.1900, 242619.13.peg.1730, 242619.13.peg.1913, 242619.13.peg.1906, 242619.13.peg.1700, 242619.13.peg.1888, 242619.13.peg.582, 242619.13.peg.385, 242619.13.peg.263, 242619.13.peg.1914, 242619.13.peg.35, 242619.13.peg.1891, 242619.13.peg.1938, 242619.13.peg.2102, 242619.13.peg.1886, 242619.13.peg.311, 242619.13.peg.784, 242619.13.peg.579, 242619.13.peg.200, 242619.13.peg.1887, 242619.13.peg.2012, 242619.13.peg.387, 242619.13.peg.1736, 242619.13.peg.386, 242619.13.peg.251

Subsystem: Exchange/demand reaction